Entner-Doudoroff pathway I in Megasphaera elsdenii
Subsystem of Generated by homology with MetaCyc database (JunGeng/Microbiota-D3), a genome-scale metabolic model of Megasphaera elsdenii. It holds 4 reactions and 5 genes.

1. glyceraldehyde-3-phosphate dehydrogenase;NAD-dependent glyceraldehyde-3-phosphate dehydrogenase;NAD+-dependent glyceraldehyde-3-phosphate dehydrogenase;glyceraldehyde 3-phosphate dehydrogenase (GAPOXNPHOSPHN-RXN), EC 1.2.1.12
   D-glyceraldehyde 3-phosphate + NAD+ + phosphate <-> 3-phospho-D-glyceroyl-phosphate + NADH + H+  (system)
   Genes: WP_054336209.1
   Rhea 10303; KEGG R01061

2. phosphoglycerate kinase;3-phosphoglycerate kinase (PHOSGLYPHOS-RXN), EC 2.7.2.3
   ATP + 3-phospho-D-glycerate <-> ADP + 3-phospho-D-glyceroyl-phosphate  (system)
   Genes: WP_054336211.1
   Rhea 14804; KEGG R01512

3. enolase;phosphoglycerate enolase;phosphopyruvate hydratase (2PGADEHYDRAT-RXN), EC 4.2.1.11
   2-phospho-D-glycerate <-> phosphoenolpyruvate + H2O  (system)
   Genes: WP_054336014.1
   Rhea 10167; KEGG R00658

4. pyruvate kinase (PEPDEPHOS-RXN), EC 2.7.1.40
   ADP + phosphoenolpyruvate + H+ -> ATP + pyruvate  (system)
   Genes: WP_014016291.1 or WP_054336129.1
   Rhea 18157; KEGG R00200

Genes: WP_054336209.1, WP_054336014.1, WP_054336211.1, WP_014016291.1, WP_054336129.1